Microcystis_aeruginosa_PCC_9806_net_KBase_model (jackmeersman/ComputationalBiologyResearch): Fatty acid elongation
Organism: Microcystis aeruginosa PCC 9806
7 reactions and 2 genes.
The model file names no subsystems; reactions are grouped by the subsystem or pathway that their identifiers have in BiGG, VMH, KEGG or MetaCyc, so a group may be only a fragment of its pathway.

1. Hexanoyl-CoA:acetyl-CoA C-acyltransferase (rxn03248_c0), EC 2.3.1.16
   Acetyl-CoA + Hexanoyl-CoA <-> CoA + 3-Oxooctanoyl-CoA  (cytosol_0)
   Genes: kb|g.24953.CDS.2693

2. Octanoyl-CoA:acetyl-CoA C-acyltransferase (rxn02680_c0), EC 2.3.1.16
   Acetyl-CoA + Octanoyl-CoA <-> CoA + 3-Oxodecanoyl-CoA  (cytosol_0)
   Genes: kb|g.24953.CDS.2693

3. myristoyl-CoA:acetylCoA C-myristoyltransferase (rxn02804_c0), EC 2.3.1.155, 2.3.1.16
   Acetyl-CoA + Myristoyl-CoA <-> CoA + 3-Oxopalmitoyl-CoA  (cytosol_0)
   Genes: kb|g.24953.CDS.2693

4. Decanoyl-CoA:acetyl-CoA C-acyltransferase (rxn03243_c0), EC 2.3.1.16
   Acetyl-CoA + Decanoyl-CoA <-> CoA + 3-Oxododecanoyl-CoA  (cytosol_0)
   Genes: kb|g.24953.CDS.2693

5. butanoyl CoA acetyl CoA C butanoyltransferase (rxn00874_c0), EC 2.3.1.16, 2.3.1.9
   Acetyl-CoA + Butyryl-CoA <-> CoA + 3-Oxohexanoyl-CoA  (cytosol_0)
   Genes: ((kb|g.24953.CDS.2693)) or ((kb|g.24953.CDS.2693))

6. (3R)-3-Hydroxyacyl-CoA:NADP+ oxidoreductase (rxn06038_c0), EC 1.1.1.330, 1.1.1.36
   NADP + (R)-3-Hydroxyacyl-CoA <-> NADPH + H+ + 3-Oxoacyl-CoA  (cytosol_0)
   Genes: kb|g.24953.CDS.2889

7. Lauroyl-CoA:acetyl-CoA C-acyltransferase (rxn06510_c0), EC 2.3.1.16
   Acetyl-CoA + Lauroyl-CoA <-> CoA + 3-Oxotetradecanoyl-CoA  (cytosol_0)
   Genes: kb|g.24953.CDS.2693

Genes: kb|g.24953.CDS.2693, kb|g.24953.CDS.2889